AGORA2 Campylobacter coli 1948: Methane metabolism
Organism: Campylobacter coli 1948
3 reactions and 2 genes.

reaction | equation | compartment | EC | gene rule | PMID
alpha,beta-Dihydroxyethyl-TPP:formaldehyde glycolaldehydetransferase | alpha,beta-Dihydroxyethyl-ThDP + formaldehyde <=> glycerone + H+ + Thiamine diphosphate | cytosol | - | WP_002783198.1 | -
D-Xylulose-5-phosphate:formaldehyde glycolaldehydetransferase | formaldehyde + D-xylulose 5-phosphate(2-) <=> glycerone + Glyceraldehyde 3-phosphate | cytosol | - | WP_002783198.1 | -
5,10-Methylenetetrahydromethanopterin: NADP+ Oxidoreductase | 5,10-Methylenetetrahydromethanopterin + NADP+ <=> 5,10-Methenyl-5,6,7,8-tetrahydromethanopterin + NADPH | cytosol | - | WP_002781192.1 | -